One subsystem of 2702.473 (emmamglass/bacterialvaginosis_interactions), a genome-scale metabolic model of Gardnerella vaginalis: 15 reactions and 17 genes.
The model file names no subsystems; reactions are grouped by the subsystem or pathway that their identifiers have in BiGG, VMH, KEGG or MetaCyc, so a group may be only a fragment of its pathway.
The model names genes by KEGG entries, such as gva:HMPREF0424_0663. These are probably homologs, not this organism's own genes.

reaction | equation | compartment | EC | gene rule | PMID
3-Mercaptolactate:NAD+ oxidoreductase | 3-Mercaptolactate + NAD ⇌ Mercaptopyruvate + NADH + H+ | cytosol | 1.1.1.27 | gva:HMPREF0424_0663 | -
CGT | L-Glutamate + Mercaptopyruvate ⇌ 2-Oxoglutarate + L-Cysteine | cytosol | 2.6.1.1, 2.6.1.3 | gva:HMPREF0424_1220 | -
L-Cysteate:2-oxoglutarate aminotransferase | L-Cysteate + 2-Oxoglutarate ⇌ L-Glutamate + 3-Sulfopyruvate | cytosol | 2.6.1.1 | gva:HMPREF0424_1220 | -
3-Sulfino-L-Alanine:2-Oxoglutarate Aminotransferase | 3-Sulfinoalanine + 2-Oxoglutarate ⇌ 3-Sulfinopyruvate + L-Glutamate | cytosol | 2.6.1.1 | gva:HMPREF0424_1220 | -
(R)-2-hydroxyacid:NAD+ oxidoreductase | (2R)-3-Sulfolactate + NAD ⇌ 3-Sulfopyruvate + NADH + H+ | cytosol | 1.1.1.272, 1.1.1.337 | gva:HMPREF0424_0584 | -
Serine Acetyltransferase | Acetyl-CoA + L-Serine ⇌ CoA + O-Acetyl-L-serine | cytosol | 2.3.1.30 | mpl:Mpal_1220 or gvh:HMPREF9231_0552 | -
Cysteine Synthase | H2S + O-Acetyl-L-serine → Acetate + L-Cysteine | cytosol | 2.5.1.47, 2.5.1.65 | pfla:Pflav_073950 or gvg:HMPREF0421_21031 | -
5'-methylthioadenosine nucleosidase | 5-Methylthioadenosine + H2O ⇌ 5-Methylthio-D-ribose + Adenine | cytosol | 3.2.2.16, 3.2.2.9 | gva:HMPREF0424_0220 | -
S-Adenosyl-L-homocysteine homocysteinylribohydrolase | H2O + S-Adenosyl-homocysteine ⇌ S-Ribosylhomocysteine + Adenine | cytosol | 3.2.2.9 | gva:HMPREF0424_0220 | -
S-(5-deoxy-D-ribos-5-yl)-L-homocysteine homocysteine-lyase[(4S)-4,5-dihydroxypentan-2,3-dione-forming] | S-Ribosylhomocysteine → N-(3-Oxododecanoyl)homoserine lactone + Homocysteine | cytosol | 4.4.1.21 | gva:HMPREF0424_1054 | -
5-Methyltetrahydrofolate:L-homocysteine S-methyltransferase | Homocysteine + 5-Methyltetrahydrofolate ⇌ L-Methionine + Tetrahydrofolate | cytosol | 2.1.1.13 | daa:AKL17_2636 | -
Methionine Adenosyltransferase | H2O + ATP + L-Methionine → Phosphate + PPi + S-Adenosyl-L-methionine + H+ | cytosol | 2.5.1.6 | geq:CG018_04705 or gva:HMPREF0424_0913 | -
DNA (cytosine-5-)-methyltransferase | DNA cytosine + S-Adenosyl-L-methionine ⇌ DNA 5-methylcytosine + S-Adenosyl-homocysteine + H+ | cytosol | 2.1.1.37 | dsw:QR90_05065 or blau:DQQ01_14690 or gle:CJD39_08640 | -
5-Methyltetrahydropteroyltriglutamate---Homocysteine S-Methyltransferase | Homocysteine + 5-Methyltetrahydropteroyltri-L-glutamate → L-Methionine + Tetrahydropteroyltri-L-glutamate | cytosol | 2.1.1.14 | gva:HMPREF0424_0934 | -
L-Serine hydro-lyase (deaminating) | L-Serine ⇌ Dehydroalanine + H2O | cytosol | 4.3.1.17 | gva:HMPREF0424_0569 | -

Genes: pfla:Pflav_073950, gvg:HMPREF0421_21031, daa:AKL17_2636, gva:HMPREF0424_0663, mpl:Mpal_1220, gvh:HMPREF9231_0552, dsw:QR90_05065, blau:DQQ01_14690, gle:CJD39_08640, gva:HMPREF0424_0584, gva:HMPREF0424_0934, geq:CG018_04705, gva:HMPREF0424_0913, gva:HMPREF0424_1054, gva:HMPREF0424_1220, gva:HMPREF0424_0220, gva:HMPREF0424_0569

Subsystem: Cysteine and methionine metabolism